Nitrogen cycle - Streptomyces ferrugineus
KEGG pathway sfeu01310
Organism: Streptomyces ferrugineus (Prokaryotes > Bacteria > Actinomycetota > Streptomyces)
The steps and any description are KEGG's general ones. This genome's genes are matched to them by orthology.
Only part of this genome's gene assignments is listed here.
Class: Pathway map

## Dissimilatory nitrate reduction, nitrate => ammonia (module M00530, complete in this genome)
Step 1: Nitrate => Nitrite. Nitrite + Acceptor + H2O <=> Nitrate + Reduced acceptor (R00798, EC 1.7.99.-). Catalysed by nitrate reductase / nitrite oxidoreductase, alpha subunit: IM697_28255, IM697_29910; nitrate reductase / nitrite oxidoreductase, beta subunit: narH (IM697_28260), narH (IM697_29915); nitrate reductase gamma subunit: narI (IM697_28270), narI (IM697_29925). Alternatively: Nitrate + Hydroquinone <=> Nitrite + Quinone + H2O (R09497, EC 1.7.5.1). Catalysed by nitrate reductase / nitrite oxidoreductase, alpha subunit: IM697_28255, IM697_29910; nitrate reductase / nitrite oxidoreductase, beta subunit: narH; nitrate reductase gamma subunit: narI.
Step 2: Nitrite => Ammonia. Ammonia + 3 NAD+ + 2 H2O <=> Nitrite + 3 NADH + 3 H+ (R00787, EC 1.7.1.15). Catalysed by nitrite reductase (NADH) large subunit: nirB (IM697_08995); nitrite reductase (NADH) small subunit: nirD (IM697_08990).

## Modules complete in this genome
Dissimilatory nitrate reduction, nitrate => ammonia (M00530)
